# Phosphatidylcholine Biosynthesis PC(18:0/20:4(5Z,8Z,11Z,14Z)) (SMP0070129, PW071145)

Organism: Mus musculus
Category: Metabolic
Propagated by homology from PW015249

## Summary
Phosphatidylcholines (PC) are a class of phospholipids that incorporate a phosphocholine headgroup into a diacylglycerol backbone. They are the most abundant phospholipid in eukaryotic cell membranes and has both structural and signalling roles. In eukaryotes, there exist two phosphatidylcholine biosynthesis pathways: the Kennedy pathway and the methylation pathway. The Kennedy pathway begins with the direct phosphorylation of free choline into phosphocholine followed by conversion into CDP-choline and subsequently phosphatidylcholine. It is the major synthesis route in animals. The methylation pathway involves the 3 successive methylations of phosphatidylethanolamine to form phosphatidylcholine. The first reaction of the Kennedy pathway involves the cytosol-localized enzyme choline/ethanolamine kinase catalyzing the conversion of choline into phosphocholine. Second, choline-phosphate cytidylyltransferase, localized to the endoplasmic reticulum membrane, catalyzes the conversion of phosphocholine to CDP-choline. Last, choline/ethanolaminephosphotransferase catalyzes phosphatidylcholine biosynthesis from CDP-choline. It requires either magnesium or manganese ions as cofactors. A parallel Kennedy pathway forms phosphatidylethanolamine from ethanolamine - the only difference being a different enzyme, ethanolamine-phosphate cytidylyltransferase, catalyzing the second step. Phosphatidylethanolamine is also synthesized from phosphatidylserine in the mitochondrial membrane by phosphatidylserine decarboxylase. Phosphatidylethanolamine funnels into the methylation pathway in which phosphatidylethanolamine N-methyltransferase (PEMT) then catalyzes three sequential N-methylation steps to convert phosphatidylethanolamine to phosphatidylcholine. PEMT uses S-adenosyl-L-methionine as a methyl donor.

## Reactions and transport
1. Ethanolamine + Adenosine triphosphate => Adenosine diphosphate + Hydrogen Ion + O-Phosphoethanolamine; catalysed by Choline kinase alpha (Chka); EC 2.7.1.82
2. Cytidine triphosphate + O-Phosphoethanolamine => CDP-Ethanolamine + Pyrophosphate; catalysed by Ethanolamine-phosphate cytidylyltransferase (Pcyt2); EC 2.7.7.14
3. CDP-Ethanolamine + DG(18:0/20:4(5Z,8Z,11Z,14Z)/0:0) => Cytidine monophosphate + PE(18:0/20:4(5Z,8Z,11Z,14Z)); catalysed by Choline/ethanolaminephosphotransferase 1 (Cept1)
4. Transport: PE(18:0/20:4(5Z,8Z,11Z,14Z)) [Mitochondrial Inner Membrane] => PE(18:0/20:4(5Z,8Z,11Z,14Z)) [Mitochondrial membrane]
5. Transport: PE(18:0/20:4(5Z,8Z,11Z,14Z)) [Endoplasmic Reticulum Membrane] => PE(18:0/20:4(5Z,8Z,11Z,14Z)) [Mitochondrial membrane]
6. PE(18:0/20:4(5Z,8Z,11Z,14Z)) + S-Adenosylmethionine => S-Adenosylhomocysteine + PE-NMe(18:0/20:4(5Z,8Z,11Z,14Z)); catalysed by Phosphatidylethanolamine N-methyltransferase (Pemt)
7. PE-NMe(18:0/20:4(5Z,8Z,11Z,14Z)) + S-Adenosylmethionine => S-Adenosylhomocysteine + PE-NMe2(18:0/20:4(5Z,8Z,11Z,14Z)); catalysed by Phosphatidylethanolamine N-methyltransferase (Pemt); EC 2.1.1.71
8. PE-NMe2(18:0/20:4(5Z,8Z,11Z,14Z)) + S-Adenosylmethionine => S-Adenosylhomocysteine + PC(18:0/20:4(5Z,8Z,11Z,14Z)); catalysed by Phosphatidylethanolamine N-methyltransferase (Pemt); EC 2.1.1.71
9. Transport: PC(18:0/20:4(5Z,8Z,11Z,14Z)) [Endoplasmic Reticulum Membrane] => PC(18:0/20:4(5Z,8Z,11Z,14Z)) [Mitochondrial membrane]
10. Choline + Adenosine triphosphate => Adenosine diphosphate + Phosphorylcholine; catalysed by Choline kinase alpha (Chka)
11. Cytidine triphosphate + Phosphorylcholine => CDP-Choline + Pyrophosphate; catalysed by Choline-phosphate cytidylyltransferase A (Pcyt1a); EC 2.7.7.15
12. DG(18:0/20:4(5Z,8Z,11Z,14Z)/0:0) + CDP-Choline => Cytidine monophosphate + Hydrogen Ion + PC(18:0/20:4(5Z,8Z,11Z,14Z)); catalysed by Choline/ethanolaminephosphotransferase 1 (Cept1)
13. PS(18:0/20:4(5Z,8Z,11Z,14Z)) => Carbon dioxide + PE(18:0/20:4(5Z,8Z,11Z,14Z)); catalysed by Phosphatidylserine decarboxylase proenzyme, mitochondrial (Pisd)

## Proteins
Choline-phosphate cytidylyltransferase A (Pcyt1a, P49586); Ethanolamine-phosphate cytidylyltransferase (Pcyt2, Q922E4); Choline kinase alpha (Chka, O54804); Choline/ethanolaminephosphotransferase 1 (Cept1, Q8BGS7); Phosphatidylethanolamine N-methyltransferase (Pemt, Q61907); Phosphatidylserine decarboxylase proenzyme, mitochondrial (Pisd, Q8BSF4)

## Metabolites
Adenosine diphosphate; Adenosine triphosphate; CDP-Choline; CDP-Ethanolamine; Carbon dioxide; Choline; Cytidine monophosphate; Cytidine triphosphate; DG(18:0/20:4(5Z,8Z,11Z,14Z)/0:0); Ethanolamine; Hydrogen Ion; O-Phosphoethanolamine; PC(18:0/20:4(5Z,8Z,11Z,14Z)); PE(18:0/20:4(5Z,8Z,11Z,14Z)); PE-NMe(18:0/20:4(5Z,8Z,11Z,14Z)); PE-NMe2(18:0/20:4(5Z,8Z,11Z,14Z)); PS(18:0/20:4(5Z,8Z,11Z,14Z)); Phosphorylcholine; Pyrophosphate; S-Adenosylhomocysteine; S-Adenosylmethionine